AGORA2 Lactobacillus acidophilus NCFM, a genome-scale metabolic model of Lactobacillus acidophilus NCFM: subsystems with one or two reactions
Reactions are grouped by the subsystem they have in other AGORA2 strains.

Benzoate degradation
- 2-Hydroxymuconate <=> 4-Oxalocrotonate in the cytoplasm. 4-oxalocrotonate tautomerase (EC 5.3.2.6), encoded by 272621.20.peg.1290.
- 2-Carboxy-2,5-dihydro-5-oxofuran-2-acetate + H+ => 5-Oxo-4,5-dihydrofuran-2-acetate + CO2 in the cytoplasm. 4-carboxymuconolactone decarboxylase (EC 4.1.1.44), encoded by 272621.20.peg.453 or 272621.20.peg.1548.

Tryptophan metabolism
- 2 Acetyl-CoA <=> Acetoacetyl-CoA + CoA in the cytoplasm. Acetyl Coenzyme A C-Acetyltransferase (EC 2.3.1.9), encoded by 272621.20.peg.608 or 272621.20.peg.608.
- H+ + L-tryptophan => CO2 + Tryptamine in the cytoplasm. L-Tryptophan Decarboxy-Lyase (EC 4.1.1.28), no gene assigned.

Glutathione metabolism
- L-cysteinylglycine + H2O => L-cysteine + Glycine in the cytoplasm. Alanyl Aminopeptidase (Cys-Gly) (EC 3.4.11.1, 3.4.11.2, 3.4.11.23, 3.4.13.-, 3.4.13.18), encoded by 272621.20.peg.1284 or 272621.20.peg.605.

Heparan sulfate degradation
- H2O + Lactulose => D-Fructose + D-Galactose in the cytoplasm. B-galactosidase (Lactulose), encoded by 272621.13.1388_13.peg or 272621.13.1389_14.peg.

Lipopolysaccharide biosynthesis
- phosphate + Sucrose <=> D-Fructose + D-Glucose 1-phosphate in the cytoplasm. Glucosyltransferase IV, reversible (EC 2.4.1.-), encoded by 272621.20.peg.1383 or 272621.20.peg.493.

Glutamate metabolism
- D-Glutamate <=> L-glutamate in the cytoplasm. glutamate racemase (EC 5.1.1.3), encoded by 272621.20.peg.414.
- ATP + L-glutamate + Ammonium => ADP + L-glutamine + H+ + phosphate in the cytoplasm. Glutamine Synthetase (EC 6.3.1.2), encoded by 272621.20.peg.1443.

tRNA Charging
- L-Glutamyl-tRNA(Glu) + H+ + NADPH => L-Glutamate 1-semialdehyde + NADP+ + tRNA (Glu) in the cytoplasm. glutamyl-tRNA reductase (EC 1.2.1.70), no gene assigned.
- ATP + L-glutamate + tRNA (Glu) => AMP + L-Glutamyl-tRNA(Glu) + Diphosphate in the cytoplasm. Glutamyl-tRNA synthetase (EC 6.1.1.17), encoded by 272621.20.peg.338.

Tetrahydrobiopterin metabolism
- GTP + H2O => 7,8-dihydroneopterin 3-triphosphate(4-) + Formate + H+ in the cytoplasm. GTP Cyclohydrolase I (EC 3.5.4.16), no gene assigned.

Oxidative phosphorylation
- H2O + Diphosphate => H+ + 2 phosphate in the cytoplasm. Inorganic Diphosphatase (EC 3.6.1.1), encoded by 272621.20.peg.1088.

Propanoate metabolism
- phosphate + Propanoyl-CoA => CoA + Propanoyl phosphate in the cytoplasm. Phosphate acetyltransferase (EC 2.3.1.8), encoded by 272621.20.peg.684.
- ADP + Propanoyl phosphate <=> ATP + Propionate in the cytoplasm. Propionate kinase (EC 2.7.2.1), encoded by 272621.20.peg.1435 or 272621.20.peg.452 or 272621.20.peg.715 or 272621.20.peg.1805.

Butanoate metabolism
- H2O + NAD+ + Succinic semialdehyde <=> 2 H+ + NADH + Succinate in the cytoplasm. succinate-semialdehyde dehydrogenase (NAD), reversible (EC 1.2.1.16, 1.2.1.24), encoded by 272621.20.peg.1573.
- H2O + NADP+ + Succinic semialdehyde <=> 2 H+ + NADPH + Succinate in the cytoplasm. succinate-semialdehyde dehydrogenase (NADP), reversible (EC 1.2.1.16), encoded by 272621.20.peg.1573.

ROS detoxification
- Hydrogen peroxide + Reduced thioredoxin => 2 H2O + Oxidized thioredoxin in the cytoplasm. hydrogen peroxide reductase (thioredoxin) (EC 1.11.1.7), encoded by 272621.20.peg.411.

Others
- H2O + Peptide-L-methionine + Oxidized thioredoxin <=> Peptide-L-methionine (R)-S-oxide + Reduced thioredoxin in the cytoplasm. Peptide-methionine thioredoxin-disulfide S-oxidoreductase, encoded by 272621.20.peg.1319.

Sulfur metabolism
- H+ + NADPH + Oxidized thioredoxin <=> NADP+ + Reduced thioredoxin in the cytoplasm. Thioredoxin reductase (EC 1.8.1.9), encoded by 272621.20.peg.1828 or 272621.20.peg.659 or 272621.20.peg.428.

Unassigned
- ATP + D-glycerate => 3-Phospho-D-glycerate + ADP + H+ in the cytoplasm. ATP:(R)-Glycerate 3-Phosphotransferase Ec:2.7.1.31, encoded by 272621.20.peg.699.